Reactions with no subsystem in Komagataella phaffii GS115 (part 30 of 115)
Subsystem of modelPP_Hemoglobin (edkerk/pcSecYeastSpecies), a genome-scale metabolic model of Komagataella phaffii GS115. It holds 18080 reactions and 849 genes.

5919. PAS chr2-2 0220 OG M1 GLOG Golgi O linked manosylation I sec KTR complex
   2 GDP-D-mannose + PAS_chr2-2_0220_OG_M1 => 2 GDP + PAS_chr2-2_0220_OG_M1_GOG_G1  (Golgi)

5920. PAS_chr2-2_0220_OG_M1_GOG_G1 Mature
   PAS_chr2-2_0220_OG_M1_GOG_G1 => PAS_chr2-2_0220_OG_M1_GOG_G1_mature  (Golgi)

5921. PAS_chr2-2_0230_degradation_misfolding_c
   PAS_chr2-2_0230_misfolding => PAS_chr2-2_0230_subunit  (cytoplasm)

5922. r_PAS_chr2-2_0230_subunit_degradation
   1254 H2O + 1254 ATP + PAS_chr2-2_0230_subunit => 1254 H+ + 1254 Phosphate + 27 L-Glutamine + 48 L-Glutamate + 1254 ADP + 26 L-Methionine + 91 L-Serine + 85 L-Alanine + 41 L-Aspartate + 62 Glycine + 38 L-Asparagine + 34 L-Arginine + 9 L-Tryptophan + 46 L-Phenylalanine + 59 L-Lysine + 24 L-Tyrosine + 59 L-Threonine + 14 L-Cysteine + 93 L-Leucine + 16 L-Histidine + 82 L-Valine + 44 L-Proline + 68 L-Isoleucine  (cytoplasm)

5923. PAS chr2-2 0230 OG M1 M8 GLNG Golgi N linked glycosylation I sec Och1p complex
   2 GDP-D-mannose + PAS_chr2-2_0230_OG_M1_M8 => 2 GDP + PAS_chr2-2_0230_OG_M1_M8_GNG_G1  (Golgi)

5924. PAS chr2-2 0230 OG M1 M8 GLNG Golgi N linked glycosylation II sec MPOLI complex
   3.6 GDP-D-mannose + PAS_chr2-2_0230_OG_M1_M8_GNG_G1 => 3.6 GDP + PAS_chr2-2_0230_OG_M1_M8_GNG_G2  (Golgi)

5925. PAS chr2-2 0230 OG M1 M8 GLNG Golgi N linked glycosylation III sec MPoLII complex
   12 GDP-D-mannose + PAS_chr2-2_0230_OG_M1_M8_GNG_G2 => 12 GDP + PAS_chr2-2_0230_OG_M1_M8_GNG_G3  (Golgi)

5926. PAS chr2-2 0230 OG M1 M8 GLNG Golgi N linked glycosylation II sec Mnn2pA complex
   0.4 GDP-D-mannose + PAS_chr2-2_0230_OG_M1_M8_GNG_G3 => 0.4 GDP + PAS_chr2-2_0230_OG_M1_M8_GNG_G4  (Golgi)

5927. PAS chr2-2 0230 OG M1 M8 GNG G4 GLOG Golgi O linked manosylation I sec KTR complex
   2 GDP-D-mannose + PAS_chr2-2_0230_OG_M1_M8_GNG_G4 => 2 GDP + PAS_chr2-2_0230_OG_M1_M8_GNG_G4_GOG_G1  (Golgi)

5928. PAS_chr2-2_0230_OG_M1_M8_GNG_G4_GOG_G1 Mature
   PAS_chr2-2_0230_OG_M1_M8_GNG_G4_GOG_G1 => PAS_chr2-2_0230_OG_M1_M8_GNG_G4_GOG_G1_mature  (Golgi)

5929. PAS chr2-2 0230 OG M1 M8 GLNG Golgi N linked glycosylation II sec Mnn2pB complex
   0.4 GDP-D-mannose + PAS_chr2-2_0230_OG_M1_M8_GNG_G3 => 0.4 GDP + PAS_chr2-2_0230_OG_M1_M8_GNG_G4  (Golgi)

5930. PAS chr2-2 0230 OG M1 M8 GLNG Golgi N linked glycosylation II sec Mnn2pC complex
   0.4 GDP-D-mannose + PAS_chr2-2_0230_OG_M1_M8_GNG_G3 => 0.4 GDP + PAS_chr2-2_0230_OG_M1_M8_GNG_G4  (Golgi)

5931. PAS_chr2-2_0235 folding into m
   PAS_chr2-2_0235_peptide => PAS_chr2-2_0235_folding  (mitochondrion)

5932. PAS_chr2-2_0235 Misfolding
   PAS_chr2-2_0235_folding => PAS_chr2-2_0235_misfolding  (mitochondrion)

5933. PAS_chr2-2_0235 Misfolding
   PAS_chr2-2_0235_misfolding => PAS_chr2-2_0235_subunit  (mitochondrion)

5934. PAS_chr2-2_0245 folding into m
   PAS_chr2-2_0245_peptide => PAS_chr2-2_0245_folding  (mitochondrion)

5935. PAS_chr2-2_0245 Misfolding
   PAS_chr2-2_0245_folding => PAS_chr2-2_0245_misfolding  (mitochondrion)

5936. PAS_chr2-2_0245 Misfolding
   PAS_chr2-2_0245_misfolding => PAS_chr2-2_0245_subunit  (mitochondrion)

5937. PAS chr2-2 0252 ERAD misfold sec Kar2p complex
   7 ATP + 7 H2O + PAS_chr2-2_0252 => 7 ADP + 7 Phosphate + 7 H+ + PAS_chr2-2_0252_misf  (endoplasmic reticulum)

5938. PAS_chr2-2_0252_ERAD2B
   PAS_chr2-2_0252_misf => PAS_chr2-2_0252_misf_G1  (endoplasmic reticulum)

5939. PAS_chr2-2_0252_ER no real function3
   PAS_chr2-2_0252_misf_G1 => PAS_chr2-2_0252_misf_G2  (endoplasmic reticulum)

5940. PAS_chr2-2_0252_ER no real function4
   PAS_chr2-2_0252_misf_G2 => PAS_chr2-2_0252_misf_G3  (endoplasmic reticulum)

5941. PAS chr2-2 0252 GPImisfoldII
   PAS_chr2-2_0252_misf_G3 => PAS_chr2-2_0252_misf_G4  (endoplasmic reticulum)

5942. PAS chr2-2 0252 sec Ubc6p Ubc7p Hrd1p Hrd3p Der1p complex
   PAS_chr2-2_0252_misf_G4 => PAS_chr2-2_0252_misf_G5  (endoplasmic reticulum)

5943. PAS_chr2-2_0252_ERADM2_sec_Ubc6p_Ubc7p_Doa10p_complex
   PAS_chr2-2_0252_misf_G4 => PAS_chr2-2_0252_misf_G5  (endoplasmic reticulum)

5944. PAS_chr2-2_0252_cycle_accumulation
   PAS_chr2-2_0252_misf => PAS_chr2-2_0252_misf2  (endoplasmic reticulum)

5945. PAS chr2-2 0252 cycle accumulation sec acc kar2p complex
   70 ATP + 70 H2O + PAS_chr2-2_0252_misf2 => 70 ADP + 70 Phosphate + 70 H+ + PAS_chr2-2_0252_misfolding_acc  (endoplasmic reticulum)

5946. PAS chr2-2 0252 ERAD sec Dsk2p Rad23p Uba1p complex
   PAS_chr2-2_0252_misf_G6 => PAS_chr2-2_0252_misfolding  (cytoplasm)

5947. PAS_chr2-2_0252_degradation_misfolding_c
   PAS_chr2-2_0252_misfolding => PAS_chr2-2_0252_subunit  (cytoplasm)

5948. r_PAS_chr2-2_0252_subunit_degradation
   340 H2O + 340 ATP + PAS_chr2-2_0252_subunit => 340 H+ + 340 Phosphate + 6 L-Glutamine + 11 L-Glutamate + 340 ADP + 5 L-Methionine + 11 L-Serine + 16 L-Alanine + 9 L-Aspartate + 16 Glycine + 10 L-Asparagine + 13 L-Arginine + 9 L-Tryptophan + 18 L-Phenylalanine + 8 L-Lysine + 21 L-Tyrosine + 12 L-Threonine + 4 L-Cysteine + 39 L-Leucine + 11 L-Histidine + 20 L-Valine + 5 L-Proline + 19 L-Isoleucine  (cytoplasm)

5949. PAS_chr2-2_0252_COPII_TransM_ERGL1B_sec_Sec12p_Sar1p_Sec23p_Sec24p_Bet1p_Bos1p_complex Pre budding complex forming for soluble proteins
   H2O + GTP + PAS_chr2-2_0252 => Phosphate + H+ + GDP + PAS_chr2-2_0252_COP_coated  (endoplasmic reticulum)

5950. PAS_chr2-2_0252_COPII_TransM_ERGL1B_sec_Sec12p_Sar1p_Shl23p_Lst1p_Bet1p_Bos1p_complex Pre budding complex forming for soluble proteins
   H2O + GTP + PAS_chr2-2_0252 => Phosphate + H+ + GDP + PAS_chr2-2_0252_COP_coated  (endoplasmic reticulum)

5951. PAS_chr2-2_0252 Mature
   PAS_chr2-2_0252 => PAS_chr2-2_0252_mature  (Golgi)

5952. PAS chr2-2 0266 ERAD misfold sec Kar2p complex
   2 ATP + 2 H2O + PAS_chr2-2_0266 => 2 ADP + 2 Phosphate + 2 H+ + PAS_chr2-2_0266_misf  (endoplasmic reticulum)

5953. PAS_chr2-2_0266_ERAD2B
   PAS_chr2-2_0266_misf => PAS_chr2-2_0266_misf_G1  (endoplasmic reticulum)

5954. PAS_chr2-2_0266_ER no real function3
   PAS_chr2-2_0266_misf_G1 => PAS_chr2-2_0266_misf_G2  (endoplasmic reticulum)

5955. PAS_chr2-2_0266_ER no real function4
   PAS_chr2-2_0266_misf_G2 => PAS_chr2-2_0266_misf_G3  (endoplasmic reticulum)

5956. PAS chr2-2 0266 GPImisfoldII
   PAS_chr2-2_0266_misf_G3 => PAS_chr2-2_0266_misf_G4  (endoplasmic reticulum)

5957. PAS_chr2-2_0266_Survaliancecplx formation of misfoled protein_Yos9p_Hrd3p_Hrd1p_Usa1p_Der1p
   PAS_chr2-2_0266_misf_G4 => PAS_chr2-2_0266_misf_G5  (endoplasmic reticulum)

5958. PAS_chr2-2_0266_cycle_accumulation
   PAS_chr2-2_0266_misf => PAS_chr2-2_0266_misf2  (endoplasmic reticulum)

5959. PAS chr2-2 0266 cycle accumulation sec acc kar2p complex
   20 ATP + 20 H2O + PAS_chr2-2_0266_misf2 => 20 ADP + 20 Phosphate + 20 H+ + PAS_chr2-2_0266_misfolding_acc  (endoplasmic reticulum)

5960. PAS chr2-2 0266 ERAD sec Dsk2p Rad23p Uba1p complex
   PAS_chr2-2_0266_misf_G6 => PAS_chr2-2_0266_misfolding  (cytoplasm)

5961. PAS_chr2-2_0266_degradation_misfolding_c
   PAS_chr2-2_0266_misfolding => PAS_chr2-2_0266_subunit  (cytoplasm)

5962. r_PAS_chr2-2_0266_subunit_degradation
   68 H2O + 68 ATP + PAS_chr2-2_0266_subunit => 68 H+ + 68 Phosphate + L-Glutamine + 68 ADP + 2 L-Methionine + 4 L-Serine + 4 L-Alanine + L-Aspartate + 6 Glycine + 2 L-Asparagine + 3 L-Arginine + 6 L-Phenylalanine + 3 L-Lysine + 3 L-Tyrosine + L-Cysteine + 3 L-Leucine + 2 L-Histidine + 5 L-Valine + 5 L-Proline + 3 L-Isoleucine  (cytoplasm)

5963. PAS_chr2-2_0266_COPII_TransM_ERGL1B_sec_Sec12p_Sar1p_Sec23p_Sec24p_Bet1p_Bos1p_complex Pre budding complex forming for soluble proteins
   H2O + GTP + PAS_chr2-2_0266 => Phosphate + H+ + GDP + PAS_chr2-2_0266_COP_coated  (endoplasmic reticulum)

5964. PAS_chr2-2_0266_COPII_TransM_ERGL1B_sec_Sec12p_Sar1p_Shl23p_Lst1p_Bet1p_Bos1p_complex Pre budding complex forming for soluble proteins
   H2O + GTP + PAS_chr2-2_0266 => Phosphate + H+ + GDP + PAS_chr2-2_0266_COP_coated  (endoplasmic reticulum)

5965. PAS_chr2-2_0266 Mature
   PAS_chr2-2_0266 => PAS_chr2-2_0266_mature  (Golgi)

5966. PAS_chr2-2_0272 folding into p
   PAS_chr2-2_0272_peptide => PAS_chr2-2_0272_folding  (peroxisome)

5967. PAS_chr2-2_0272 Misfolding
   PAS_chr2-2_0272_folding => PAS_chr2-2_0272_misfolding  (peroxisome)

5968. PAS_chr2-2_0272 Misfolding
   PAS_chr2-2_0272_misfolding => PAS_chr2-2_0272_subunit  (peroxisome)

5969. PAS_chr2-2_0276 folding into vm
   PAS_chr2-2_0276_peptide => PAS_chr2-2_0276_folding  (vacuolar membrane)

5970. PAS_chr2-2_0276 Misfolding
   PAS_chr2-2_0276_folding => PAS_chr2-2_0276_misfolding  (vacuolar membrane)

5971. PAS_chr2-2_0276 Misfolding
   PAS_chr2-2_0276_misfolding => PAS_chr2-2_0276_subunit  (vacuolar membrane)

5972. PAS_chr2-2_0278 folding into m
   PAS_chr2-2_0278_peptide => PAS_chr2-2_0278_folding  (mitochondrion)

5973. PAS_chr2-2_0278 Misfolding
   PAS_chr2-2_0278_folding => PAS_chr2-2_0278_misfolding  (mitochondrion)

5974. PAS_chr2-2_0278 Misfolding
   PAS_chr2-2_0278_misfolding => PAS_chr2-2_0278_subunit  (mitochondrion)

5975. PAS_chr2-2_0279 folding into p
   PAS_chr2-2_0279_peptide => PAS_chr2-2_0279_folding  (peroxisome)

5976. PAS_chr2-2_0279 Misfolding
   PAS_chr2-2_0279_folding => PAS_chr2-2_0279_misfolding  (peroxisome)

5977. PAS_chr2-2_0279 Misfolding
   PAS_chr2-2_0279_misfolding => PAS_chr2-2_0279_subunit  (peroxisome)

5978. PAS_chr2-2_0283 folding into m
   PAS_chr2-2_0283_peptide => PAS_chr2-2_0283_folding  (mitochondrion)

5979. PAS_chr2-2_0283 Misfolding
   PAS_chr2-2_0283_folding => PAS_chr2-2_0283_misfolding  (mitochondrion)

5980. PAS_chr2-2_0283 Misfolding
   PAS_chr2-2_0283_misfolding => PAS_chr2-2_0283_subunit  (mitochondrion)

5981. PAS_chr2-2_0286_degradation_misfolding_c
   PAS_chr2-2_0286_misfolding => PAS_chr2-2_0286_subunit  (cytoplasm)

5982. r_PAS_chr2-2_0286_subunit_degradation
   968 H2O + 968 ATP + PAS_chr2-2_0286_subunit => 968 H+ + 968 Phosphate + 20 L-Glutamine + 41 L-Glutamate + 968 ADP + 16 L-Methionine + 59 L-Serine + 45 L-Alanine + 35 L-Aspartate + 36 Glycine + 38 L-Asparagine + 36 L-Arginine + 18 L-Tryptophan + 36 L-Phenylalanine + 53 L-Lysine + 32 L-Tyrosine + 36 L-Threonine + 16 L-Cysteine + 82 L-Leucine + 16 L-Histidine + 51 L-Valine + 36 L-Proline + 44 L-Isoleucine  (cytoplasm)

5983. PAS chr2-2 0286 M8 GLNG Golgi N linked glycosylation I sec Och1p complex
   GDP-D-mannose + PAS_chr2-2_0286_M8 => GDP + PAS_chr2-2_0286_M8_GNG_G1  (Golgi)

5984. PAS chr2-2 0286 M8 GLNG Golgi N linked glycosylation II sec MPOLI complex
   1.8 GDP-D-mannose + PAS_chr2-2_0286_M8_GNG_G1 => 1.8 GDP + PAS_chr2-2_0286_M8_GNG_G2  (Golgi)

5985. PAS chr2-2 0286 M8 GLNG Golgi N linked glycosylation III sec MPoLII complex
   6 GDP-D-mannose + PAS_chr2-2_0286_M8_GNG_G2 => 6 GDP + PAS_chr2-2_0286_M8_GNG_G3  (Golgi)

5986. PAS chr2-2 0286 M8 GLNG Golgi N linked glycosylation II sec Mnn2pA complex
   0.2 GDP-D-mannose + PAS_chr2-2_0286_M8_GNG_G3 => 0.2 GDP + PAS_chr2-2_0286_M8_GNG_G4  (Golgi)

5987. PAS_chr2-2_0286_M8_GNG_G4 Mature
   PAS_chr2-2_0286_M8_GNG_G4 => PAS_chr2-2_0286_M8_GNG_G4_mature  (Golgi)

5988. PAS chr2-2 0286 M8 GLNG Golgi N linked glycosylation II sec Mnn2pB complex
   0.2 GDP-D-mannose + PAS_chr2-2_0286_M8_GNG_G3 => 0.2 GDP + PAS_chr2-2_0286_M8_GNG_G4  (Golgi)

5989. PAS chr2-2 0286 M8 GLNG Golgi N linked glycosylation II sec Mnn2pC complex
   0.2 GDP-D-mannose + PAS_chr2-2_0286_M8_GNG_G3 => 0.2 GDP + PAS_chr2-2_0286_M8_GNG_G4  (Golgi)

5990. PAS_chr2-2_0286_M8_GNG_G4_mature_GLER3_final demand
   PAS_chr2-2_0286_mature => PAS_chr2-2_0286_folding  (endoplasmic reticulum)

5991. PAS_chr2-2_0290_degradation_misfolding_c
   PAS_chr2-2_0290_misfolding => PAS_chr2-2_0290_subunit  (cytoplasm)

5992. r_PAS_chr2-2_0290_subunit_degradation
   356 H2O + 356 ATP + PAS_chr2-2_0290_subunit => 356 H+ + 356 Phosphate + 15 L-Glutamine + 19 L-Glutamate + 356 ADP + 6 L-Methionine + 32 L-Serine + 17 L-Alanine + 16 L-Aspartate + 13 Glycine + 12 L-Asparagine + 16 L-Arginine + 11 L-Tryptophan + 8 L-Phenylalanine + 22 L-Lysine + 7 L-Tyrosine + 7 L-Threonine + 5 L-Cysteine + 14 L-Leucine + 6 L-Histidine + 15 L-Valine + 22 L-Proline + 12 L-Isoleucine  (cytoplasm)

5993. PAS chr2-2 0290 M8 GLNG Golgi N linked glycosylation I sec Och1p complex
   GDP-D-mannose + PAS_chr2-2_0290_M8 => GDP + PAS_chr2-2_0290_M8_GNG_G1  (Golgi)

5994. PAS chr2-2 0290 M8 GLNG Golgi N linked glycosylation II sec MPOLI complex
   1.8 GDP-D-mannose + PAS_chr2-2_0290_M8_GNG_G1 => 1.8 GDP + PAS_chr2-2_0290_M8_GNG_G2  (Golgi)

5995. PAS chr2-2 0290 M8 GLNG Golgi N linked glycosylation III sec MPoLII complex
   6 GDP-D-mannose + PAS_chr2-2_0290_M8_GNG_G2 => 6 GDP + PAS_chr2-2_0290_M8_GNG_G3  (Golgi)

5996. PAS chr2-2 0290 M8 GLNG Golgi N linked glycosylation II sec Mnn2pA complex
   0.2 GDP-D-mannose + PAS_chr2-2_0290_M8_GNG_G3 => 0.2 GDP + PAS_chr2-2_0290_M8_GNG_G4  (Golgi)

5997. PAS_chr2-2_0290_M8_GNG_G4 Mature
   PAS_chr2-2_0290_M8_GNG_G4 => PAS_chr2-2_0290_M8_GNG_G4_mature  (Golgi)

5998. PAS chr2-2 0290 M8 GLNG Golgi N linked glycosylation II sec Mnn2pB complex
   0.2 GDP-D-mannose + PAS_chr2-2_0290_M8_GNG_G3 => 0.2 GDP + PAS_chr2-2_0290_M8_GNG_G4  (Golgi)

5999. PAS chr2-2 0290 M8 GLNG Golgi N linked glycosylation II sec Mnn2pC complex
   0.2 GDP-D-mannose + PAS_chr2-2_0290_M8_GNG_G3 => 0.2 GDP + PAS_chr2-2_0290_M8_GNG_G4  (Golgi)

6000. PAS_chr2-2_0293_degradation_misfolding_c
   PAS_chr2-2_0293_misfolding => PAS_chr2-2_0293_subunit  (cytoplasm)

6001. r_PAS_chr2-2_0293_subunit_degradation
   358 H2O + 358 ATP + PAS_chr2-2_0293_subunit => 358 H+ + 358 Phosphate + 10 L-Glutamine + 16 L-Glutamate + 358 ADP + 9 L-Methionine + 21 L-Serine + 19 L-Alanine + 21 L-Aspartate + 16 Glycine + 13 L-Asparagine + 14 L-Arginine + 9 L-Tryptophan + 11 L-Phenylalanine + 20 L-Lysine + 9 L-Tyrosine + 14 L-Threonine + 3 L-Cysteine + 21 L-Leucine + 7 L-Histidine + 16 L-Valine + 23 L-Proline + 5 L-Isoleucine  (cytoplasm)

6002. PAS chr2-2 0293 OG M1 GLOG Golgi O linked manosylation I sec KTR complex
   2 GDP-D-mannose + PAS_chr2-2_0293_OG_M1 => 2 GDP + PAS_chr2-2_0293_OG_M1_GOG_G1  (Golgi)

6003. PAS_chr2-2_0293_OG_M1_GOG_G1 Mature
   PAS_chr2-2_0293_OG_M1_GOG_G1 => PAS_chr2-2_0293_OG_M1_GOG_G1_mature  (Golgi)

6004. PAS_chr2-2_0294 folding into m
   PAS_chr2-2_0294_peptide => PAS_chr2-2_0294_folding  (mitochondrion)

6005. PAS_chr2-2_0294 Misfolding
   PAS_chr2-2_0294_folding => PAS_chr2-2_0294_misfolding  (mitochondrion)

6006. PAS_chr2-2_0294 Misfolding
   PAS_chr2-2_0294_misfolding => PAS_chr2-2_0294_subunit  (mitochondrion)

6007. PAS_chr2-2_0303 folding into m
   PAS_chr2-2_0303_peptide => PAS_chr2-2_0303_folding  (mitochondrion)

6008. PAS_chr2-2_0303 Misfolding
   PAS_chr2-2_0303_folding => PAS_chr2-2_0303_misfolding  (mitochondrion)

6009. PAS_chr2-2_0303 Misfolding
   PAS_chr2-2_0303_misfolding => PAS_chr2-2_0303_subunit  (mitochondrion)

6010. PAS_chr2-2_0330_degradation_misfolding_c
   PAS_chr2-2_0330_misfolding => PAS_chr2-2_0330_subunit  (cytoplasm)

6011. r_PAS_chr2-2_0330_subunit_degradation
   464 H2O + 464 ATP + PAS_chr2-2_0330_subunit => 464 H+ + 464 Phosphate + 5 L-Glutamine + 7 L-Glutamate + 464 ADP + 11 L-Methionine + 35 L-Serine + 26 L-Alanine + 13 L-Aspartate + 17 Glycine + 10 L-Asparagine + 13 L-Arginine + 13 L-Tryptophan + 29 L-Phenylalanine + 9 L-Lysine + 16 L-Tyrosine + 21 L-Threonine + 7 L-Cysteine + 47 L-Leucine + 8 L-Histidine + 19 L-Valine + 24 L-Proline + 28 L-Isoleucine  (cytoplasm)

6012. PAS chr2-2 0330 M8 GLNG Golgi N linked glycosylation I sec Och1p complex
   GDP-D-mannose + PAS_chr2-2_0330_M8 => GDP + PAS_chr2-2_0330_M8_GNG_G1  (Golgi)

6013. PAS chr2-2 0330 M8 GLNG Golgi N linked glycosylation II sec MPOLI complex
   1.8 GDP-D-mannose + PAS_chr2-2_0330_M8_GNG_G1 => 1.8 GDP + PAS_chr2-2_0330_M8_GNG_G2  (Golgi)

6014. PAS chr2-2 0330 M8 GLNG Golgi N linked glycosylation III sec MPoLII complex
   6 GDP-D-mannose + PAS_chr2-2_0330_M8_GNG_G2 => 6 GDP + PAS_chr2-2_0330_M8_GNG_G3  (Golgi)

6015. PAS chr2-2 0330 M8 GLNG Golgi N linked glycosylation II sec Mnn2pA complex
   0.2 GDP-D-mannose + PAS_chr2-2_0330_M8_GNG_G3 => 0.2 GDP + PAS_chr2-2_0330_M8_GNG_G4  (Golgi)

6016. PAS_chr2-2_0330_M8_GNG_G4 Mature
   PAS_chr2-2_0330_M8_GNG_G4 => PAS_chr2-2_0330_M8_GNG_G4_mature  (Golgi)

6017. PAS chr2-2 0330 M8 GLNG Golgi N linked glycosylation II sec Mnn2pB complex
   0.2 GDP-D-mannose + PAS_chr2-2_0330_M8_GNG_G3 => 0.2 GDP + PAS_chr2-2_0330_M8_GNG_G4  (Golgi)

6018. PAS chr2-2 0330 M8 GLNG Golgi N linked glycosylation II sec Mnn2pC complex
   0.2 GDP-D-mannose + PAS_chr2-2_0330_M8_GNG_G3 => 0.2 GDP + PAS_chr2-2_0330_M8_GNG_G4  (Golgi)

6019. PAS_chr2-2_0338 folding into p
   PAS_chr2-2_0338_peptide => PAS_chr2-2_0338_folding  (peroxisome)

6020. PAS_chr2-2_0338 Misfolding
   PAS_chr2-2_0338_folding => PAS_chr2-2_0338_misfolding  (peroxisome)

6021. PAS_chr2-2_0338 Misfolding
   PAS_chr2-2_0338_misfolding => PAS_chr2-2_0338_subunit  (peroxisome)

6022. PAS_chr2-2_0343 folding into vm
   PAS_chr2-2_0343_peptide => PAS_chr2-2_0343_folding  (vacuolar membrane)

6023. PAS_chr2-2_0343 Misfolding
   PAS_chr2-2_0343_folding => PAS_chr2-2_0343_misfolding  (vacuolar membrane)

6024. PAS_chr2-2_0343 Misfolding
   PAS_chr2-2_0343_misfolding => PAS_chr2-2_0343_subunit  (vacuolar membrane)

6025. PAS chr2-2 0346 GPI G6 ERAD sec Dsk2p Rad23p Uba1p complex
   PAS_chr2-2_0346_GPI_G6_misf_G6 => PAS_chr2-2_0346_misfolding  (cytoplasm)

6026. PAS_chr2-2_0346_degradation_misfolding_c
   PAS_chr2-2_0346_misfolding => PAS_chr2-2_0346_subunit  (cytoplasm)

6027. r_PAS_chr2-2_0346_subunit_degradation
   175 H2O + 175 ATP + PAS_chr2-2_0346_subunit => 175 H+ + 175 Phosphate + 8 L-Glutamine + 4 L-Glutamate + 175 ADP + 2 L-Methionine + 14 L-Serine + 10 L-Alanine + L-Aspartate + 6 Glycine + 5 L-Asparagine + 5 L-Arginine + 15 L-Phenylalanine + 5 L-Lysine + 4 L-Tyrosine + 11 L-Threonine + 2 L-Cysteine + 20 L-Leucine + 4 L-Histidine + 7 L-Valine + 4 L-Proline + 9 L-Isoleucine  (cytoplasm)

6028. PAS_chr2-2_0346_GPI_G6 Mature
   PAS_chr2-2_0346_GPI_G6 => PAS_chr2-2_0346_GPI_G6_mature  (Golgi)

6029. PAS_chr2-2_0349 folding into n
   PAS_chr2-2_0349_peptide => PAS_chr2-2_0349_folding  (nucleus)

6030. PAS_chr2-2_0349 Misfolding
   PAS_chr2-2_0349_folding => PAS_chr2-2_0349_misfolding  (nucleus)

6031. PAS_chr2-2_0349 Misfolding
   PAS_chr2-2_0349_misfolding => PAS_chr2-2_0349_subunit  (nucleus)

6032. PAS chr2-2 0355 ERAD misfold sec Kar2p complex
   7 ATP + 7 H2O + PAS_chr2-2_0355 => 7 ADP + 7 Phosphate + 7 H+ + PAS_chr2-2_0355_misf  (endoplasmic reticulum)

6033. PAS_chr2-2_0355_ERAD2B
   PAS_chr2-2_0355_misf => PAS_chr2-2_0355_misf_G1  (endoplasmic reticulum)

6034. PAS_chr2-2_0355_ER no real function3
   PAS_chr2-2_0355_misf_G1 => PAS_chr2-2_0355_misf_G2  (endoplasmic reticulum)

6035. PAS_chr2-2_0355_ER no real function4
   PAS_chr2-2_0355_misf_G2 => PAS_chr2-2_0355_misf_G3  (endoplasmic reticulum)

6036. PAS chr2-2 0355 GPImisfoldII
   PAS_chr2-2_0355_misf_G3 => PAS_chr2-2_0355_misf_G4  (endoplasmic reticulum)

6037. PAS_chr2-2_0355_Survaliancecplx formation of misfoled protein_Yos9p_Hrd3p_Hrd1p_Usa1p_Der1p
   PAS_chr2-2_0355_misf_G4 => PAS_chr2-2_0355_misf_G5  (endoplasmic reticulum)

6038. PAS_chr2-2_0355_cycle_accumulation
   PAS_chr2-2_0355_misf => PAS_chr2-2_0355_misf2  (endoplasmic reticulum)

6039. PAS chr2-2 0355 cycle accumulation sec acc kar2p complex
   70 ATP + 70 H2O + PAS_chr2-2_0355_misf2 => 70 ADP + 70 Phosphate + 70 H+ + PAS_chr2-2_0355_misfolding_acc  (endoplasmic reticulum)

6040. PAS chr2-2 0355 ERAD sec Dsk2p Rad23p Uba1p complex
   PAS_chr2-2_0355_misf_G6 => PAS_chr2-2_0355_misfolding  (cytoplasm)

6041. PAS_chr2-2_0355_degradation_misfolding_c
   PAS_chr2-2_0355_misfolding => PAS_chr2-2_0355_subunit  (cytoplasm)

6042. r_PAS_chr2-2_0355_subunit_degradation
   340 H2O + 340 ATP + PAS_chr2-2_0355_subunit => 340 H+ + 340 Phosphate + 7 L-Glutamine + 8 L-Glutamate + 340 ADP + 7 L-Methionine + 20 L-Serine + 28 L-Alanine + 10 L-Aspartate + 27 Glycine + 3 L-Asparagine + 9 L-Arginine + 3 L-Tryptophan + 16 L-Phenylalanine + 22 L-Lysine + 9 L-Tyrosine + 17 L-Threonine + 2 L-Cysteine + 21 L-Leucine + L-Histidine + 24 L-Valine + 14 L-Proline + 15 L-Isoleucine  (cytoplasm)

6043. PAS_chr2-2_0355_COPII_TransM_ERGL1B_sec_Sec12p_Sar1p_Sec23p_Sec24p_Bet1p_Bos1p_complex Pre budding complex forming for soluble proteins
   H2O + GTP + PAS_chr2-2_0355 => Phosphate + H+ + GDP + PAS_chr2-2_0355_COP_coated  (endoplasmic reticulum)

6044. PAS_chr2-2_0355_COPII_TransM_ERGL1B_sec_Sec12p_Sar1p_Shl23p_Lst1p_Bet1p_Bos1p_complex Pre budding complex forming for soluble proteins
   H2O + GTP + PAS_chr2-2_0355 => Phosphate + H+ + GDP + PAS_chr2-2_0355_COP_coated  (endoplasmic reticulum)

6045. PAS_chr2-2_0355 Mature
   PAS_chr2-2_0355 => PAS_chr2-2_0355_mature  (Golgi)

6046. PAS chr2-2 0357 ERAD misfold sec Kar2p complex
   10 ATP + 10 H2O + PAS_chr2-2_0357 => 10 ADP + 10 Phosphate + 10 H+ + PAS_chr2-2_0357_misf  (endoplasmic reticulum)

6047. PAS_chr2-2_0357_ERAD2B
   PAS_chr2-2_0357_misf => PAS_chr2-2_0357_misf_G1  (endoplasmic reticulum)

6048. PAS_chr2-2_0357_ER no real function3
   PAS_chr2-2_0357_misf_G1 => PAS_chr2-2_0357_misf_G2  (endoplasmic reticulum)

6049. PAS_chr2-2_0357_ER no real function4
   PAS_chr2-2_0357_misf_G2 => PAS_chr2-2_0357_misf_G3  (endoplasmic reticulum)

6050. PAS chr2-2 0357 GPImisfoldII
   PAS_chr2-2_0357_misf_G3 => PAS_chr2-2_0357_misf_G4  (endoplasmic reticulum)

6051. PAS chr2-2 0357 sec Ubc6p Ubc7p Hrd1p Hrd3p Der1p complex
   PAS_chr2-2_0357_misf_G4 => PAS_chr2-2_0357_misf_G5  (endoplasmic reticulum)

6052. PAS_chr2-2_0357_ERADM2_sec_Ubc6p_Ubc7p_Doa10p_complex
   PAS_chr2-2_0357_misf_G4 => PAS_chr2-2_0357_misf_G5  (endoplasmic reticulum)

6053. PAS_chr2-2_0357_cycle_accumulation
   PAS_chr2-2_0357_misf => PAS_chr2-2_0357_misf2  (endoplasmic reticulum)

6054. PAS chr2-2 0357 cycle accumulation sec acc kar2p complex
   100 ATP + 100 H2O + PAS_chr2-2_0357_misf2 => 100 ADP + 100 Phosphate + 100 H+ + PAS_chr2-2_0357_misfolding_acc  (endoplasmic reticulum)

6055. PAS chr2-2 0357 ERAD sec Dsk2p Rad23p Uba1p complex
   PAS_chr2-2_0357_misf_G6 => PAS_chr2-2_0357_misfolding  (cytoplasm)

6056. PAS_chr2-2_0357_degradation_misfolding_c
   PAS_chr2-2_0357_misfolding => PAS_chr2-2_0357_subunit  (cytoplasm)

6057. r_PAS_chr2-2_0357_subunit_degradation
   479 H2O + 479 ATP + PAS_chr2-2_0357_subunit => 479 H+ + 479 Phosphate + 10 L-Glutamine + 14 L-Glutamate + 479 ADP + 10 L-Methionine + 23 L-Serine + 19 L-Alanine + 14 L-Aspartate + 27 Glycine + 11 L-Asparagine + 8 L-Arginine + 9 L-Tryptophan + 35 L-Phenylalanine + 16 L-Lysine + 15 L-Tyrosine + 25 L-Threonine + 5 L-Cysteine + 49 L-Leucine + 8 L-Histidine + 24 L-Valine + 17 L-Proline + 31 L-Isoleucine  (cytoplasm)

6058. PAS_chr2-2_0357_COPII_TransM_ERGL1B_sec_Sec12p_Sar1p_Sec23p_Sec24p_Bet1p_Bos1p_complex Pre budding complex forming for soluble proteins
   H2O + GTP + PAS_chr2-2_0357 => Phosphate + H+ + GDP + PAS_chr2-2_0357_COP_coated  (endoplasmic reticulum)

6059. PAS_chr2-2_0357_COPII_TransM_ERGL1B_sec_Sec12p_Sar1p_Shl23p_Lst1p_Bet1p_Bos1p_complex Pre budding complex forming for soluble proteins
   H2O + GTP + PAS_chr2-2_0357 => Phosphate + H+ + GDP + PAS_chr2-2_0357_COP_coated  (endoplasmic reticulum)

6060. PAS_chr2-2_0357 Mature
   PAS_chr2-2_0357 => PAS_chr2-2_0357_mature  (Golgi)

6061. PAS_chr2-2_0366 folding into m
   PAS_chr2-2_0366_peptide => PAS_chr2-2_0366_folding  (mitochondrion)

6062. PAS_chr2-2_0366 Misfolding
   PAS_chr2-2_0366_folding => PAS_chr2-2_0366_misfolding  (mitochondrion)

6063. PAS_chr2-2_0366 Misfolding
   PAS_chr2-2_0366_misfolding => PAS_chr2-2_0366_subunit  (mitochondrion)

6064. PAS_chr2-2_0380 folding into m
   PAS_chr2-2_0380_peptide => PAS_chr2-2_0380_folding  (mitochondrion)

6065. PAS_chr2-2_0380 Misfolding
   PAS_chr2-2_0380_folding => PAS_chr2-2_0380_misfolding  (mitochondrion)

6066. PAS_chr2-2_0380 Misfolding
   PAS_chr2-2_0380_misfolding => PAS_chr2-2_0380_subunit  (mitochondrion)

6067. PAS_chr2-2_0387 folding into n
   PAS_chr2-2_0387_peptide => PAS_chr2-2_0387_folding  (nucleus)

6068. PAS_chr2-2_0387 Misfolding
   PAS_chr2-2_0387_folding => PAS_chr2-2_0387_misfolding  (nucleus)

6069. PAS_chr2-2_0387 Misfolding
   PAS_chr2-2_0387_misfolding => PAS_chr2-2_0387_subunit  (nucleus)

6070. PAS_chr2-2_0391_degradation_misfolding_c
   PAS_chr2-2_0391_misfolding => PAS_chr2-2_0391_subunit  (cytoplasm)

6071. r_PAS_chr2-2_0391_subunit_degradation
   599 H2O + 599 ATP + PAS_chr2-2_0391_subunit => 599 H+ + 599 Phosphate + 12 L-Glutamine + 21 L-Glutamate + 599 ADP + 15 L-Methionine + 30 L-Serine + 41 L-Alanine + 16 L-Aspartate + 43 Glycine + 23 L-Asparagine + 18 L-Arginine + 16 L-Tryptophan + 34 L-Phenylalanine + 9 L-Lysine + 20 L-Tyrosine + 21 L-Threonine + 15 L-Cysteine + 37 L-Leucine + 5 L-Histidine + 40 L-Valine + 13 L-Proline + 33 L-Isoleucine  (cytoplasm)

6072. PAS chr2-2 0391 M8 GLNG Golgi N linked glycosylation I sec Och1p complex
   GDP-D-mannose + PAS_chr2-2_0391_M8 => GDP + PAS_chr2-2_0391_M8_GNG_G1  (Golgi)

6073. PAS chr2-2 0391 M8 GLNG Golgi N linked glycosylation II sec MPOLI complex
   1.8 GDP-D-mannose + PAS_chr2-2_0391_M8_GNG_G1 => 1.8 GDP + PAS_chr2-2_0391_M8_GNG_G2  (Golgi)

6074. PAS chr2-2 0391 M8 GLNG Golgi N linked glycosylation III sec MPoLII complex
   6 GDP-D-mannose + PAS_chr2-2_0391_M8_GNG_G2 => 6 GDP + PAS_chr2-2_0391_M8_GNG_G3  (Golgi)

6075. PAS chr2-2 0391 M8 GLNG Golgi N linked glycosylation II sec Mnn2pA complex
   0.2 GDP-D-mannose + PAS_chr2-2_0391_M8_GNG_G3 => 0.2 GDP + PAS_chr2-2_0391_M8_GNG_G4  (Golgi)

6076. PAS_chr2-2_0391_M8_GNG_G4 Mature
   PAS_chr2-2_0391_M8_GNG_G4 => PAS_chr2-2_0391_M8_GNG_G4_mature  (Golgi)

6077. PAS chr2-2 0391 M8 GLNG Golgi N linked glycosylation II sec Mnn2pB complex
   0.2 GDP-D-mannose + PAS_chr2-2_0391_M8_GNG_G3 => 0.2 GDP + PAS_chr2-2_0391_M8_GNG_G4  (Golgi)

6078. PAS chr2-2 0391 M8 GLNG Golgi N linked glycosylation II sec Mnn2pC complex
   0.2 GDP-D-mannose + PAS_chr2-2_0391_M8_GNG_G3 => 0.2 GDP + PAS_chr2-2_0391_M8_GNG_G4  (Golgi)

6079. PAS_chr2-2_0401 folding into n
   PAS_chr2-2_0401_peptide => PAS_chr2-2_0401_folding  (nucleus)

6080. PAS_chr2-2_0401 Misfolding
   PAS_chr2-2_0401_folding => PAS_chr2-2_0401_misfolding  (nucleus)

6081. PAS_chr2-2_0401 Misfolding
   PAS_chr2-2_0401_misfolding => PAS_chr2-2_0401_subunit  (nucleus)

6082. PAS_chr2-2_0407 folding into m
   PAS_chr2-2_0407_peptide => PAS_chr2-2_0407_folding  (mitochondrion)

6083. PAS_chr2-2_0407 Misfolding
   PAS_chr2-2_0407_folding => PAS_chr2-2_0407_misfolding  (mitochondrion)

6084. PAS_chr2-2_0407 Misfolding
   PAS_chr2-2_0407_misfolding => PAS_chr2-2_0407_subunit  (mitochondrion)

6085. PAS_chr2-2_0420 folding into vm
   PAS_chr2-2_0420_peptide => PAS_chr2-2_0420_folding  (vacuolar membrane)

6086. PAS_chr2-2_0420 Misfolding
   PAS_chr2-2_0420_folding => PAS_chr2-2_0420_misfolding  (vacuolar membrane)

6087. PAS_chr2-2_0420 Misfolding
   PAS_chr2-2_0420_misfolding => PAS_chr2-2_0420_subunit  (vacuolar membrane)

6088. PAS_chr2-2_0431 folding into n
   PAS_chr2-2_0431_peptide => PAS_chr2-2_0431_folding  (nucleus)

6089. PAS_chr2-2_0431 Misfolding
   PAS_chr2-2_0431_folding => PAS_chr2-2_0431_misfolding  (nucleus)

6090. PAS_chr2-2_0431 Misfolding
   PAS_chr2-2_0431_misfolding => PAS_chr2-2_0431_subunit  (nucleus)

6091. PAS_chr2-2_0434 folding into n
   PAS_chr2-2_0434_peptide => PAS_chr2-2_0434_folding  (nucleus)

6092. PAS_chr2-2_0434 Misfolding
   PAS_chr2-2_0434_folding => PAS_chr2-2_0434_misfolding  (nucleus)

6093. PAS_chr2-2_0434 Misfolding
   PAS_chr2-2_0434_misfolding => PAS_chr2-2_0434_subunit  (nucleus)

6094. PAS_chr2-2_0462 folding into m
   PAS_chr2-2_0462_peptide => PAS_chr2-2_0462_folding  (mitochondrion)

6095. PAS_chr2-2_0462 Misfolding
   PAS_chr2-2_0462_folding => PAS_chr2-2_0462_misfolding  (mitochondrion)

6096. PAS_chr2-2_0462 Misfolding
   PAS_chr2-2_0462_misfolding => PAS_chr2-2_0462_subunit  (mitochondrion)

6097. PAS_chr2-2_0481_degradation_misfolding_c
   PAS_chr2-2_0481_misfolding => PAS_chr2-2_0481_subunit  (cytoplasm)

6098. r_PAS_chr2-2_0481_subunit_degradation
   439 H2O + 439 ATP + PAS_chr2-2_0481_subunit => 439 H+ + 439 Phosphate + 12 L-Glutamine + 21 L-Glutamate + 439 ADP + 8 L-Methionine + 33 L-Serine + 26 L-Alanine + 16 L-Aspartate + 34 Glycine + 19 L-Asparagine + 11 L-Arginine + 11 L-Phenylalanine + 12 L-Lysine + 18 L-Tyrosine + 23 L-Threonine + L-Cysteine + 31 L-Leucine + 4 L-Histidine + 27 L-Valine + 14 L-Proline + 18 L-Isoleucine  (cytoplasm)

6099. PAS chr2-2 0481 OG M1 M8 GLNG Golgi N linked glycosylation I sec Och1p complex
   3 GDP-D-mannose + PAS_chr2-2_0481_OG_M1_M8 => 3 GDP + PAS_chr2-2_0481_OG_M1_M8_GNG_G1  (Golgi)

6100. PAS chr2-2 0481 OG M1 M8 GLNG Golgi N linked glycosylation II sec MPOLI complex
   5.4 GDP-D-mannose + PAS_chr2-2_0481_OG_M1_M8_GNG_G1 => 5.4 GDP + PAS_chr2-2_0481_OG_M1_M8_GNG_G2  (Golgi)

6101. PAS chr2-2 0481 OG M1 M8 GLNG Golgi N linked glycosylation III sec MPoLII complex
   18 GDP-D-mannose + PAS_chr2-2_0481_OG_M1_M8_GNG_G2 => 18 GDP + PAS_chr2-2_0481_OG_M1_M8_GNG_G3  (Golgi)

6102. PAS chr2-2 0481 OG M1 M8 GLNG Golgi N linked glycosylation II sec Mnn2pA complex
   0.6 GDP-D-mannose + PAS_chr2-2_0481_OG_M1_M8_GNG_G3 => 0.6 GDP + PAS_chr2-2_0481_OG_M1_M8_GNG_G4  (Golgi)

6103. PAS chr2-2 0481 OG M1 M8 GNG G4 GLOG Golgi O linked manosylation I sec KTR complex
   2 GDP-D-mannose + PAS_chr2-2_0481_OG_M1_M8_GNG_G4 => 2 GDP + PAS_chr2-2_0481_OG_M1_M8_GNG_G4_GOG_G1  (Golgi)

6104. PAS_chr2-2_0481_OG_M1_M8_GNG_G4_GOG_G1 Mature
   PAS_chr2-2_0481_OG_M1_M8_GNG_G4_GOG_G1 => PAS_chr2-2_0481_OG_M1_M8_GNG_G4_GOG_G1_mature  (Golgi)

6105. PAS chr2-2 0481 OG M1 M8 GLNG Golgi N linked glycosylation II sec Mnn2pB complex
   0.6 GDP-D-mannose + PAS_chr2-2_0481_OG_M1_M8_GNG_G3 => 0.6 GDP + PAS_chr2-2_0481_OG_M1_M8_GNG_G4  (Golgi)

6106. PAS chr2-2 0481 OG M1 M8 GLNG Golgi N linked glycosylation II sec Mnn2pC complex
   0.6 GDP-D-mannose + PAS_chr2-2_0481_OG_M1_M8_GNG_G3 => 0.6 GDP + PAS_chr2-2_0481_OG_M1_M8_GNG_G4  (Golgi)

6107. PAS_chr2-2_0492 folding into m
   PAS_chr2-2_0492_peptide => PAS_chr2-2_0492_folding  (mitochondrion)

6108. PAS_chr2-2_0492 Misfolding
   PAS_chr2-2_0492_folding => PAS_chr2-2_0492_misfolding  (mitochondrion)

6109. PAS_chr2-2_0492 Misfolding
   PAS_chr2-2_0492_misfolding => PAS_chr2-2_0492_subunit  (mitochondrion)

6110. PAS_chr2-2_0494 folding into n
   PAS_chr2-2_0494_peptide => PAS_chr2-2_0494_folding  (nucleus)

6111. PAS_chr2-2_0494 Misfolding
   PAS_chr2-2_0494_folding => PAS_chr2-2_0494_misfolding  (nucleus)

6112. PAS_chr2-2_0494 Misfolding
   PAS_chr2-2_0494_misfolding => PAS_chr2-2_0494_subunit  (nucleus)

6113. PAS_chr2-2_0496 folding into m
   PAS_chr2-2_0496_peptide => PAS_chr2-2_0496_folding  (mitochondrion)

6114. PAS_chr2-2_0496 Misfolding
   PAS_chr2-2_0496_folding => PAS_chr2-2_0496_misfolding  (mitochondrion)

6115. PAS_chr2-2_0496 Misfolding
   PAS_chr2-2_0496_misfolding => PAS_chr2-2_0496_subunit  (mitochondrion)

6116. PAS_chr3_0018_degradation_misfolding_c
   PAS_chr3_0018_misfolding => PAS_chr3_0018_subunit  (cytoplasm)

6117. r_PAS_chr3_0018_subunit_degradation
   739 H2O + 739 ATP + PAS_chr3_0018_subunit => 739 H+ + 739 Phosphate + 15 L-Glutamine + 28 L-Glutamate + 739 ADP + 10 L-Methionine + 39 L-Serine + 51 L-Alanine + 11 L-Aspartate + 44 Glycine + 25 L-Asparagine + 22 L-Arginine + 12 L-Tryptophan + 37 L-Phenylalanine + 23 L-Lysine + 29 L-Tyrosine + 30 L-Threonine + 6 L-Cysteine + 55 L-Leucine + 6 L-Histidine + 47 L-Valine + 26 L-Proline + 54 L-Isoleucine  (cytoplasm)

6118. PAS chr3 0018 OG M1 M8 GLNG Golgi N linked glycosylation I sec Och1p complex
   GDP-D-mannose + PAS_chr3_0018_OG_M1_M8 => GDP + PAS_chr3_0018_OG_M1_M8_GNG_G1  (Golgi)

6119. PAS chr3 0018 OG M1 M8 GLNG Golgi N linked glycosylation II sec MPOLI complex
   1.8 GDP-D-mannose + PAS_chr3_0018_OG_M1_M8_GNG_G1 => 1.8 GDP + PAS_chr3_0018_OG_M1_M8_GNG_G2  (Golgi)

6120. PAS chr3 0018 OG M1 M8 GLNG Golgi N linked glycosylation III sec MPoLII complex
   6 GDP-D-mannose + PAS_chr3_0018_OG_M1_M8_GNG_G2 => 6 GDP + PAS_chr3_0018_OG_M1_M8_GNG_G3  (Golgi)

6121. PAS chr3 0018 OG M1 M8 GLNG Golgi N linked glycosylation II sec Mnn2pA complex
   0.2 GDP-D-mannose + PAS_chr3_0018_OG_M1_M8_GNG_G3 => 0.2 GDP + PAS_chr3_0018_OG_M1_M8_GNG_G4  (Golgi)

6122. PAS chr3 0018 OG M1 M8 GNG G4 GLOG Golgi O linked manosylation I sec KTR complex
   6 GDP-D-mannose + PAS_chr3_0018_OG_M1_M8_GNG_G4 => 6 GDP + PAS_chr3_0018_OG_M1_M8_GNG_G4_GOG_G1  (Golgi)

6123. PAS_chr3_0018_OG_M1_M8_GNG_G4_GOG_G1 Mature
   PAS_chr3_0018_OG_M1_M8_GNG_G4_GOG_G1 => PAS_chr3_0018_OG_M1_M8_GNG_G4_GOG_G1_mature  (Golgi)

6124. PAS chr3 0018 OG M1 M8 GLNG Golgi N linked glycosylation II sec Mnn2pB complex
   0.2 GDP-D-mannose + PAS_chr3_0018_OG_M1_M8_GNG_G3 => 0.2 GDP + PAS_chr3_0018_OG_M1_M8_GNG_G4  (Golgi)

6125. PAS chr3 0018 OG M1 M8 GLNG Golgi N linked glycosylation II sec Mnn2pC complex
   0.2 GDP-D-mannose + PAS_chr3_0018_OG_M1_M8_GNG_G3 => 0.2 GDP + PAS_chr3_0018_OG_M1_M8_GNG_G4  (Golgi)

6126. PAS_chr3_0022_degradation_misfolding_c
   PAS_chr3_0022_misfolding => PAS_chr3_0022_subunit  (cytoplasm)

6127. r_PAS_chr3_0022_subunit_degradation
   781 H2O + 781 ATP + PAS_chr3_0022_subunit => 781 H+ + 781 Phosphate + 11 L-Glutamine + 22 L-Glutamate + 781 ADP + 7 L-Methionine + 63 L-Serine + 47 L-Alanine + 17 L-Aspartate + 49 Glycine + 25 L-Asparagine + 24 L-Arginine + 21 L-Tryptophan + 47 L-Phenylalanine + 20 L-Lysine + 30 L-Tyrosine + 33 L-Threonine + 9 L-Cysteine + 53 L-Leucine + 5 L-Histidine + 50 L-Valine + 25 L-Proline + 44 L-Isoleucine  (cytoplasm)

6128. PAS chr3 0022 OG M1 M8 GLNG Golgi N linked glycosylation I sec Och1p complex
   2 GDP-D-mannose + PAS_chr3_0022_OG_M1_M8 => 2 GDP + PAS_chr3_0022_OG_M1_M8_GNG_G1  (Golgi)

6129. PAS chr3 0022 OG M1 M8 GLNG Golgi N linked glycosylation II sec MPOLI complex
   3.6 GDP-D-mannose + PAS_chr3_0022_OG_M1_M8_GNG_G1 => 3.6 GDP + PAS_chr3_0022_OG_M1_M8_GNG_G2  (Golgi)

6130. PAS chr3 0022 OG M1 M8 GLNG Golgi N linked glycosylation III sec MPoLII complex
   12 GDP-D-mannose + PAS_chr3_0022_OG_M1_M8_GNG_G2 => 12 GDP + PAS_chr3_0022_OG_M1_M8_GNG_G3  (Golgi)

6131. PAS chr3 0022 OG M1 M8 GLNG Golgi N linked glycosylation II sec Mnn2pA complex
   0.4 GDP-D-mannose + PAS_chr3_0022_OG_M1_M8_GNG_G3 => 0.4 GDP + PAS_chr3_0022_OG_M1_M8_GNG_G4  (Golgi)

6132. PAS chr3 0022 OG M1 M8 GNG G4 GLOG Golgi O linked manosylation I sec KTR complex
   2 GDP-D-mannose + PAS_chr3_0022_OG_M1_M8_GNG_G4 => 2 GDP + PAS_chr3_0022_OG_M1_M8_GNG_G4_GOG_G1  (Golgi)

6133. PAS_chr3_0022_OG_M1_M8_GNG_G4_GOG_G1 Mature
   PAS_chr3_0022_OG_M1_M8_GNG_G4_GOG_G1 => PAS_chr3_0022_OG_M1_M8_GNG_G4_GOG_G1_mature  (Golgi)

6134. PAS chr3 0022 OG M1 M8 GLNG Golgi N linked glycosylation II sec Mnn2pB complex
   0.4 GDP-D-mannose + PAS_chr3_0022_OG_M1_M8_GNG_G3 => 0.4 GDP + PAS_chr3_0022_OG_M1_M8_GNG_G4  (Golgi)

6135. PAS chr3 0022 OG M1 M8 GLNG Golgi N linked glycosylation II sec Mnn2pC complex
   0.4 GDP-D-mannose + PAS_chr3_0022_OG_M1_M8_GNG_G3 => 0.4 GDP + PAS_chr3_0022_OG_M1_M8_GNG_G4  (Golgi)

6136. PAS_chr3_0024_degradation_misfolding_c
   PAS_chr3_0024_misfolding => PAS_chr3_0024_subunit  (cytoplasm)

6137. r_PAS_chr3_0024_subunit_degradation
   860 H2O + 860 ATP + PAS_chr3_0024_subunit => 860 H+ + 860 Phosphate + 13 L-Glutamine + 30 L-Glutamate + 860 ADP + 21 L-Methionine + 56 L-Serine + 50 L-Alanine + 18 L-Aspartate + 57 Glycine + 20 L-Asparagine + 19 L-Arginine + 15 L-Tryptophan + 42 L-Phenylalanine + 26 L-Lysine + 33 L-Tyrosine + 44 L-Threonine + 12 L-Cysteine + 70 L-Leucine + 9 L-Histidine + 52 L-Valine + 21 L-Proline + 55 L-Isoleucine  (cytoplasm)

6138. PAS chr3 0024 M8 GLNG Golgi N linked glycosylation I sec Och1p complex
   2 GDP-D-mannose + PAS_chr3_0024_M8 => 2 GDP + PAS_chr3_0024_M8_GNG_G1  (Golgi)

6139. PAS chr3 0024 M8 GLNG Golgi N linked glycosylation II sec MPOLI complex
   3.6 GDP-D-mannose + PAS_chr3_0024_M8_GNG_G1 => 3.6 GDP + PAS_chr3_0024_M8_GNG_G2  (Golgi)

6140. PAS chr3 0024 M8 GLNG Golgi N linked glycosylation III sec MPoLII complex
   12 GDP-D-mannose + PAS_chr3_0024_M8_GNG_G2 => 12 GDP + PAS_chr3_0024_M8_GNG_G3  (Golgi)

6141. PAS chr3 0024 M8 GLNG Golgi N linked glycosylation II sec Mnn2pA complex
   0.4 GDP-D-mannose + PAS_chr3_0024_M8_GNG_G3 => 0.4 GDP + PAS_chr3_0024_M8_GNG_G4  (Golgi)

6142. PAS_chr3_0024_M8_GNG_G4 Mature
   PAS_chr3_0024_M8_GNG_G4 => PAS_chr3_0024_M8_GNG_G4_mature  (Golgi)

6143. PAS chr3 0024 M8 GLNG Golgi N linked glycosylation II sec Mnn2pB complex
   0.4 GDP-D-mannose + PAS_chr3_0024_M8_GNG_G3 => 0.4 GDP + PAS_chr3_0024_M8_GNG_G4  (Golgi)

6144. PAS chr3 0024 M8 GLNG Golgi N linked glycosylation II sec Mnn2pC complex
   0.4 GDP-D-mannose + PAS_chr3_0024_M8_GNG_G3 => 0.4 GDP + PAS_chr3_0024_M8_GNG_G4  (Golgi)

6145. PAS_chr3_0036_degradation_misfolding_c
   PAS_chr3_0036_misfolding => PAS_chr3_0036_subunit  (cytoplasm)

6146. r_PAS_chr3_0036_subunit_degradation
   335 H2O + 335 ATP + PAS_chr3_0036_subunit => 335 H+ + 335 Phosphate + 10 L-Glutamine + 15 L-Glutamate + 335 ADP + 6 L-Methionine + 22 L-Serine + 24 L-Alanine + 3 L-Aspartate + 25 Glycine + 6 L-Asparagine + 11 L-Arginine + 5 L-Tryptophan + 15 L-Phenylalanine + 17 L-Lysine + 9 L-Tyrosine + 17 L-Threonine + 3 L-Cysteine + 28 L-Leucine + 3 L-Histidine + 17 L-Valine + 9 L-Proline + 14 L-Isoleucine  (cytoplasm)

6147. PAS chr3 0036 M8 GLNG Golgi N linked glycosylation I sec Och1p complex
   2 GDP-D-mannose + PAS_chr3_0036_M8 => 2 GDP + PAS_chr3_0036_M8_GNG_G1  (Golgi)

6148. PAS chr3 0036 M8 GLNG Golgi N linked glycosylation II sec MPOLI complex
   3.6 GDP-D-mannose + PAS_chr3_0036_M8_GNG_G1 => 3.6 GDP + PAS_chr3_0036_M8_GNG_G2  (Golgi)

6149. PAS chr3 0036 M8 GLNG Golgi N linked glycosylation III sec MPoLII complex
   12 GDP-D-mannose + PAS_chr3_0036_M8_GNG_G2 => 12 GDP + PAS_chr3_0036_M8_GNG_G3  (Golgi)

6150. PAS chr3 0036 M8 GLNG Golgi N linked glycosylation II sec Mnn2pA complex
   0.4 GDP-D-mannose + PAS_chr3_0036_M8_GNG_G3 => 0.4 GDP + PAS_chr3_0036_M8_GNG_G4  (Golgi)

6151. PAS_chr3_0036_M8_GNG_G4 Mature
   PAS_chr3_0036_M8_GNG_G4 => PAS_chr3_0036_M8_GNG_G4_mature  (Golgi)